Streptomyces coelicolor A3(2) (jmcamza/biotech-strains-gems): Glutamate metabolism
Organism: Streptomyces coelicolor
6 reactions and 11 genes.
The model file names no subsystems; reactions are grouped by the subsystem or pathway that their identifiers have in BiGG, VMH, KEGG or MetaCyc, so a group may be only a fragment of its pathway.

- ATP + L-Glutamate + Ammonium -> ADP + L-Glutamine + H+ + Phosphate in the cytosol. Glutamine synthetase (EC 6.3.1.2), encoded by NP_626461.1 or (NP_625889.1 and NP_626450.1 and NP_626490.1 and NP_631028.1).
- L-Glutamine + H2O -> L-Glutamate + Ammonium in the cytosol. Glutaminase (EC 6.3.5.5), encoded by NP_631111.1.
- L-Glutamate + H+ -> 4-Aminobutanoate + CO2 in the cytosol. Glutamate Decarboxylase (EC 4.1.1.15), encoded by NP_627622.1.
- L-Glutamate + H2O + NAD+ -> 2-Oxoglutarate + H+ + NADH + Ammonium in the cytosol. Glutamate dehydrogenase  NAD (EC 1.4.1.4), encoded by NP_733589.1.
- L-Glutamate + H2O + NADP+ <-> 2-Oxoglutarate + H+ + NADPH + Ammonium in the cytosol. Glutamate dehydrogenase (NADP) (EC 1.4.1.4), encoded by NP_628842.1.
- 2-Oxoglutarate + L-Glutamine + H+ + NADPH -> 2 L-Glutamate + NADP+ in the cytosol. Glutamate synthase (NADPH) (EC 1.4.1.13), encoded by NP_626285.1 and NP_626286.1.